Steroid metabolism in Escherichia coli KTE58
Subsystem of AGORA2 Escherichia coli KTE58, a genome-scale metabolic model of Escherichia coli KTE58, version 2.01. It holds 3 reactions and 6 genes.

1. 3alpha,7alpha,24-trihydroxy-5beta-cholestanoyl-CoA oxidoreductase (NAD) (CE5166OR)
   25(S)-trihydroxycoprostanoyl-CoA + Nicotinamide adenine dinucleotide <-> 3a,7a-Dihydroxy-5b-24-oxocholestanoyl-CoA + proton + Nicotinamide adenine dinucleotide - reduced  (cytosol)
   Genes: A1SO_RS01370 or A1SO_RS09590

2. 11-Deoxycorticosterone ketol-isomerase (DOCTNKI)
   11-deoxycorticosterone <-> 20-Hydroxy-3-oxopregn-4-en-21-al  (cytosol)
   Genes: A1SO_RS07395 or WP_000724161.1

3. Steryl-Sulfatase (STS1), EC 3.1.6.2
   3beta-hydroxyandrost-5-en-17-one 3-sulfate(1-) + Water -> 3beta-hydroxyandrost-5-en-17-one + proton + sulfate  (cytosol)
   Genes: A1SO_RS28160 or A1SO_RS0125990

Genes: A1SO_RS01370, A1SO_RS09590, A1SO_RS07395, WP_000724161.1, A1SO_RS28160, A1SO_RS0125990